One subsystem of v4.1.2 (Halion1/dFBA-Y.lipo), a genome-scale metabolic model of Yarrowia lipolytica: 3 reactions and 2 genes.

- 2-phospho-D-glyceric acid <=> H2O + phosphoenolpyruvate in the cytoplasm. enolase (EC 4.2.1.11), encoded by YALI0F16819g. PMID 7520111. Reaction included due to orthology and bidirectional BLAST with S. cerevisiae gene, added by getModelFromHomology
- ATP + D-fructose 6-phosphate => ADP + D-fructose 1,6-bisphosphate + H+ in the cytoplasm. phosphofructokinase (EC 2.7.1.11), encoded by YALI0D16357g and YALI0D16357g. PMID 3007939. Reaction included due to bidirectional BLAST with S. cerevisiae gene, added by getModelFromHomology
- ATP + sedoheptulose 7-phosphate => ADP + H+ + sedoheptulose 1,7-bisphosphate in the cytoplasm. phosphofructokinase (s7p) (EC 2.7.1.11), encoded by YALI0D16357g and YALI0D16357g. Reaction included due to bidirectional BLAST with S. cerevisiae gene, added by getModelFromHomology

Genes: YALI0F16819g, YALI0D16357g

Subsystem: RNA degradation